One subsystem of AGORA2 Lactobacillus paracasei subsp paracasei Lpp17, a genome-scale metabolic model of Lactobacillus paracasei subsp paracasei Lpp17, version 2.01: 7 reactions and 9 genes.
Reactions are grouped by the subsystem they have in other AGORA2 strains.

1. Citrate Lyase, EC 4.1.3.6
   Citrate -> Acetate + Oxaloacetate  (cytoplasm)
   Genes: LPP17_RS08950 or LPP17_RS08945 or LPP17_RS08955
   Rhea 10763; KEGG R00362; MetaNetX MNXR96731

2. ITP oxaloacetate carboxy lyase adding ITP phosphoenolpyruvate forming, irreversible
   ITP(3-) + Oxaloacetate -> CO2 + IDP(3-) + Phosphoenolpyruvate  (cytoplasm)
   Genes: LPP17_RS08540

3. phosphoenolpyruvate carboxykinase, EC 4.1.1.49
   ATP + Oxaloacetate -> ADP + CO2 + Phosphoenolpyruvate  (cytoplasm)
   Genes: 1256220.3.324_20.peg

4. fumarate reductase, EC 1.3.99.1
   2-Demethylmenaquinol 8 + Fumarate -> 2-Demethylmenaquinone 8 + Succinate  (cytoplasm)
   Genes: LPP17_RS12460 and unknown genes
   MetaNetX MNXR69006

5. succinate dehydrogenase, EC 1.3.5.2
   FAD + Succinate <-> FADH2 + Fumarate  (cytoplasm)
   Genes: LPP17_RS12460
   MetaNetX MNXR82874

6. Fumarase, EC 4.2.1.2
   Fumarate + H2O <-> L-malate  (cytoplasm)
   Genes: 1256220.3.1742_36.peg
   Rhea 12463; KEGG R01082; MetaNetX MNXR99705

7. malic enzyme (NAD), EC 1.1.1.38
   L-malate + NAD+ -> CO2 + NADH + Pyruvate  (cytoplasm)
   Genes: LPP17_RS07675 or WP_016385399.1
   MetaNetX MNXR3470

Subsystem: Citric acid cycle